One subsystem of blankName (saracardoso/Metabolic_Models), a genome-scale metabolic model of Homo sapiens: 18 reactions and 18 genes.

- 2-amino-3-oxoadipate + H+ => 5-aminolevulinate + CO2 in the mitochondria. MAR04657 (EC 2.3.1.37), encoded by ALAS1 or ALAS2 or CPNE7. PMID 7592562. Closed in the default model.
- 2 5-aminolevulinate => H+ + 2 H2O + porphobilinogen in the cytosol. MAR04744 (EC 4.2.1.24), encoded by ALAD. PMID 15144063, 2394940.
- H2O + 4 porphobilinogen => 4 H+ + hydroxymethylbilane + 4 NH3 in the cytosol. MAR04746 (EC 2.5.1.61), encoded by HMBS. PMID 1418238.
- hydroxymethylbilane => H2O + uroporphyrinogen III in the cytosol. MAR04748 (EC 4.2.1.75), encoded by UROS. PMID 3138984, 6466301, 7092213.
- 4 H+ + uroporphyrinogen III => 4 CO2 + coproporphyrinogen III in the cytosol. MAR04750 (EC 4.1.1.37), encoded by UROD.
- coproporphyrinogen III + 2 H+ + O2 => 2 CO2 + 2 H2O + protoporphyrinogen IX in the cytosol. MAR04752 (EC 1.3.3.3), encoded by CPOX. PMID 11248690, 16176984, 16239244.
- 3 O2 + protoporphyrinogen IX => 3 H2O2 + protoporphyrin in the cytosol. MAR04757 (EC 1.3.3.4), encoded by PPOX. Closed in the default model.
- coproporphyrin III + 6 H+ <=> coproporphyrinogen III in the cytosol. MAR04770, no gene assigned. PMID 11281297.
- 6 H+ + uroporphyrin I <=> uroporphyrinogen III in the cytosol. MAR04769, no gene assigned. PMID 11281297.
- H2O + uroporphyrinogen I <=> hydroxymethylbilane in the cytosol. MAR04771, no gene assigned.
- 3 O2 + protoporphyrinogen IX => 3 H2O2 + protoporphyrin in the mitochondria. MAR04755 (EC 1.3.3.4), encoded by PPOX. PMID 14535846, 16621625, 9578577. Closed in the default model.
- Fe2+ [mitochondria] + protoporphyrin [mitochondria] => 2 H+ [cytosol] + heme [mitochondria]. MAR04758 (EC 4.99.1.1), encoded by FECH. PMID 11175906, 11215517, 11853551, 11947230, 1624416, 182145, 2310748, 3196293, 3702737, 406931, 6425295, 7309736, 8818224, 9712849, 9808757. Closed in the default model.
- biliverdin + H+ + NADH => bilirubin + NAD+ in the cytosol. MAR04764 (EC 1.3.1.24), encoded by BLVRB or BLVRA.
- 4 H+ + uroporphyrinogen I => 4 CO2 + coproporphyrinogen I in the cytosol. MAR04772 (EC 4.1.1.37), encoded by UROD. PMID 17360334.
- coproporphyrin I + 6 H+ <=> coproporphyrinogen I in the cytosol. MAR04773, no gene assigned. PMID 11281297.
- biliverdin + H+ + NADPH => bilirubin + NADP+ in the cytosol. MAR08634 (EC 1.5.1.30, 1.3.1.24), encoded by BLVRB or BLVRA.
- 4 Fe2+ + 4 H+ + O2 => 4 Fe3+ + 2 H2O in the extracellular. MAR03991 (EC 1.16.3.1), encoded by CP or HPS3 or FXN or FTH1 or FTMT. PMID 16405854, 2154449, 9162052, 9722559.
- ascorbate + 2 Fe3+ => dehydroascorbic acid + 2 Fe2+ + 2 H+ in the extracellular. MAR06395 (EC 1.-.-.-), encoded by CYBRD1. Closed in the default model.

Subsystem: Porphyrin metabolism